Glycerophospholipid metabolism in Tyzzerella nov ERR171258 (part 1 of 2)
Subsystem of AGORA2 Tyzzerella nov ERR171258, a genome-scale metabolic model of Tyzzerella nov ERR171258, version 2.01. It holds 162 reactions and 21 genes.

reaction | equation | compartment | EC | gene rule | PMID
anteisoheptadecanoyl-UDP-glucosyltransferase (monoglucosyl) | 1,2-Dianteisoheptadecanoyl-sn-glycerol + UDPglucose <=> proton + Monoglucosyl-1,2 dianteisoheptadecanoylglycerol + UDP | cytosol | - | ERR171258.contigs.RAST.CDS.454 | -
anteisoheptadecanoyl-UDP-glucosyltransferase (diglucosyl) | Monoglucosyl-1,2 dianteisoheptadecanoylglycerol + UDPglucose <=> Diglucosyl-1,2 dianteisoheptadecanoylglycerol + proton + UDP | cytosol | - | ERR171258.contigs.RAST.CDS.454 | -
14-methyl-hexa-decanoyl-ACP[acyl-carrier-protein] transferase | 14-methyl-hexa-decanoyl-ACP + Coenzyme A <=> acyl carrier protein + fa12coa,Anteiso-C17:0 CoA Anteisoheptadecanoyl-CoA | cytosol | 2.3.1.180 | ERR171258.contigs.RAST.CDS.190 | -
2-methylbutanoyl-CoA[acyl-carrier-protein] transferase | 2-methylbutanoyl-CoA(4-) + acyl carrier protein <=> 2-methylbutanoyl-ACP,2-methylbutyryl-ACP + Coenzyme A | cytosol | 2.3.1.180 | ERR171258.contigs.RAST.CDS.190 | -
12-methyl-tetra-decanoyl-ACP[acyl-carrier-protein] transferase | 12-methyl-tetra-decanoyl-ACP + Coenzyme A <=> acyl carrier protein + fa4coa,Anteiso-C15:0 CoA Anteisopentadecanoyl-CoA | cytosol | 2.3.1.180 | ERR171258.contigs.RAST.CDS.190 | -
2-methylpropionyl-CoA[acyl-carrier-protein] transferase | acyl carrier protein + isobutyryl-CoA(4-) <=> 2-methylpropionyl-ACP,isobutyryl-ACP + Coenzyme A | cytosol | 2.3.1.180 | ERR171258.contigs.RAST.CDS.190 | -
14-methyl-pentadecanoyl-ACP[acyl-carrier-protein] transferase | 14-methyl-pentadecanoyl-ACP + Coenzyme A <=> acyl carrier protein + fa6coa,Iso-C16:0 CoA Isohexadecanoyl-CoA | cytosol | 2.3.1.180 | ERR171258.contigs.RAST.CDS.190 | -
15-methyl-hexa-decanoyl-ACP[acyl-carrier-protein] transferase | 15-methyl-hexa-decanoyl-ACP + Coenzyme A <=> acyl carrier protein + fa11coa, Iso-C17:0 CoA Isoheptadecanoyl-CoA | cytosol | 2.3.1.180 | ERR171258.contigs.RAST.CDS.190 | -
13-methyl-tetra-decanoyl-ACP[acyl-carrier-protein] transferase | 13-methyl-tetra-decanoyl-ACP + Coenzyme A <=> acyl carrier protein + fa3coa,Iso-C15:0 CoA Isopentadecanoyl-CoA | cytosol | 2.3.1.180 | ERR171258.contigs.RAST.CDS.190 | -
12-methyl-tridecanoyl-ACP[acyl-carrier-protein] transferase | 12-methyl-tridecanoyl-ACP + Coenzyme A <=> acyl carrier protein + fa1coa,Iso-C14:0 CoA Isotetradecanoyl-CoA | cytosol | 2.3.1.180 | ERR171258.contigs.RAST.CDS.190 | -
3-methylbutanoyl-CoA[acyl-carrier-protein] transferase | acyl carrier protein + Isovaleryl-CoA <=> 3-methylbutanoyl-ACP,isovaleryl-ACP + Coenzyme A | cytosol | 2.3.1.180 | ERR171258.contigs.RAST.CDS.190 | -
hexadecanoyl-ACP[acyl-carrier-protein] transferase | Coenzyme A + Palmitoyl-ACP (n-C16:0ACP) <=> acyl carrier protein + Palmitoyl-CoA (n-C16:0CoA) | cytosol | 2.3.1.180 | ERR171258.contigs.RAST.CDS.190 | -
stearyl-ACP[acyl-carrier-protein] transferase | Coenzyme A + Octadecanoyl-ACP (n-C18:0ACP) <=> acyl carrier protein + Stearoyl-CoA (n-C18:0CoA) | cytosol | 2.3.1.180 | ERR171258.contigs.RAST.CDS.190 | -
tetradecanoyl-ACP[acyl-carrier-protein] transferase | Coenzyme A + Myristoyl-ACP (n-C14:0ACP) <=> acyl carrier protein + Tetradecanoyl-CoA (n-C14:0CoA) | cytosol | 2.3.1.180 | ERR171258.contigs.RAST.CDS.190 | -
myristoyl-1-acylglycerol-3-phosphate O-acyltransferase | 1-tetradecanoyl-sn-glycerol 3-phosphate + Tetradecanoyl-CoA (n-C14:0CoA) => Coenzyme A + 1,2-ditetradecanoyl-sn-glycerol 3-phosphate | cytosol | 2.3.1.51 | ERR171258.contigs.RAST.CDS.354 or ERR171258.contigs.RAST.CDS.602 | -
CDP-diacylglycerol synthetase (n-C14:0) | CTP + proton + 1,2-ditetradecanoyl-sn-glycerol 3-phosphate => CDP-1,2-ditetradecanoylglycerol + Diphosphate | cytosol | 2.7.7.41 | ERR171258.contigs.RAST.CDS.1386 | -
Phosphatidylglycerol synthase (n-C14:0) | CDP-1,2-ditetradecanoylglycerol + Glycerol 3-phosphate => CMP + proton + Phosphatidylglycerophosphate (ditetradecanoyl, n-C14:0) | cytosol | 2.7.8.5 | ERR171258.contigs.RAST.CDS.1472 or ERR171258.contigs.RAST.CDS.387 | -
phosphatidylglycerol phosphate phosphatase (n-C14:0) | Water + Phosphatidylglycerophosphate (ditetradecanoyl, n-C14:0) => Phosphatidylglycerol (ditetradecanoyl, n-C14:0) + hydrogenphosphate | cytosol | 3.1.3.27 | ERR171258.contigs.RAST.CDS.1799 | -
myristoyl-cardiolipin synthase | 2 Phosphatidylglycerol (ditetradecanoyl, n-C14:0) <=> cardiolipin (tetratetradecanoyl, n-C14:0) + Glycerol | cytosol | 2.7.8.- | ERR171258.contigs.RAST.CDS.1808 or ERR171258.contigs.RAST.CDS.2480 | -
palmitoyl-cardiolipin synthase | 2 Phosphatidylglycerol (dihexadecanoyl, n-C16:0) <=> cardiolipin (tetrahexadecanoyl, n-C16:0) + Glycerol | cytosol | 2.7.8.- | ERR171258.contigs.RAST.CDS.2480 or ERR171258.contigs.RAST.CDS.1808 | -
stearoyl-cardiolipin synthase | 2 Phosphatidylglycerol (dioctadecanoyl, n-C18:0) <=> cardiolipin (tetraoctadecanoyl, n-C18:0) + Glycerol | cytosol | 2.7.8.- | ERR171258.contigs.RAST.CDS.1808 or ERR171258.contigs.RAST.CDS.2480 | -
anteisopentadecanoyl-cardiolipin synthase | 2 Phosphatidylglycerol (12-methyl-tetradecanoyl, anteiso-C15) <=> cardiolipin (12-methyl-tetradecanoyl, anteiso-C15) + Glycerol | cytosol | 2.7.8.- | ERR171258.contigs.RAST.CDS.2480 or ERR171258.contigs.RAST.CDS.1808 | -
anteisoheptadecanoyl-cardiolipin synthase | 2 Phosphatidylglycerol (14-methyl-hexadecanoyl, anteiso-C17) <=> cardiolipin (14-methyl-hexadecanoyl, anteiso-C17) + Glycerol | cytosol | 2.7.8.- | ERR171258.contigs.RAST.CDS.1808 or ERR171258.contigs.RAST.CDS.2480 | -
isotetradecanoyl-cardiolipin synthase | 2 Phosphatidylglycerol (12-methyltridecanoyl, iso-C14) <=> cardiolipin (12-methyl-tridecanoyl, iso-C14) + Glycerol | cytosol | 2.7.8.- | ERR171258.contigs.RAST.CDS.2480 or ERR171258.contigs.RAST.CDS.1808 | -
isopentadecanoyl-cardiolipin synthase | 2 Phosphatidylglycerol (13-methyltetradecanoyl, iso-C15) <=> cardiolipin (13-methyl-tetradecanoyl, iso-C15) + Glycerol | cytosol | 2.7.8.- | ERR171258.contigs.RAST.CDS.2480 or ERR171258.contigs.RAST.CDS.1808 | -
isohexadecanoyl-cardiolipin synthase | 2 Phosphatidylglycerol (14-methylpentadecanoyl, iso-C16) <=> cardiolipin (14-methyl-pentadecanoyl, iso-C16) + Glycerol | cytosol | 2.7.8.- | ERR171258.contigs.RAST.CDS.1808 or ERR171258.contigs.RAST.CDS.2480 | -
isoheptadecanoyl-cardiolipin synthase | 2 Phosphatidylglycerol (15-methyl-hexadecanoyl, iso-C17) <=> cardiolipin (15-methyl-hexadecanoyl, iso-C17) + Glycerol | cytosol | 2.7.8.- | ERR171258.contigs.RAST.CDS.2480 or ERR171258.contigs.RAST.CDS.1808 | -
Glycerol Kinase | ATP + Glycerol => ADP + Glycerol 3-phosphate + proton | cytosol | 2.7.1.30 | ERR171258.contigs.RAST.CDS.837 | -
glycerol-3-phosphate acyltransferase (C12:0) | Dodecanoyl-ACP (n-C12:0ACP) + Glycerol 3-phosphate => 1-acyl-sn-glycerol 3-phosphate(2-) + acyl carrier protein | cytosol | 2.3.1.15 | ERR171258.contigs.RAST.CDS.2282 and (ERR171258.contigs.RAST.CDS.453 or ERR171258.contigs.RAST.CDS.1451) | -
1-tetradecanoyl-sn-glycerol 3-phosphate O-acyltransferase (n-C12:0) | 1-acyl-sn-glycerol 3-phosphate(2-) + Dodecanoyl-ACP (n-C12:0ACP) => acyl carrier protein + 1,2-didodecanoyl-sn-glycerol 3-phosphate | cytosol | 2.3.1.51 | ERR171258.contigs.RAST.CDS.354 or ERR171258.contigs.RAST.CDS.602 | -
CDP-diacylglycerol synthetase (n-C12:0) | CTP + proton + 1,2-didodecanoyl-sn-glycerol 3-phosphate => CDP-1,2-didodecanoylglycerol + Diphosphate | cytosol | 2.7.7.41 | ERR171258.contigs.RAST.CDS.1386 | -
Phosphatidylglycerol synthase (n-C12:0) | CDP-1,2-didodecanoylglycerol + Glycerol 3-phosphate => CMP + proton + Phosphatidylglycerophosphate (didodecanoyl, n-C12:0) | cytosol | 2.7.8.5 | ERR171258.contigs.RAST.CDS.387 or ERR171258.contigs.RAST.CDS.1472 | -
phosphatidylglycerol phosphate phosphatase (n-C14:0) | Water + Phosphatidylglycerophosphate (didodecanoyl, n-C12:0) => Phosphatidylglycerol (didodecanoyl, n-C12:0) + hydrogenphosphate | cytosol | 3.1.3.27 | ERR171258.contigs.RAST.CDS.1799 | -
Lysophospholipase L1 (2-acylglycerophosphotidate, n-C12:0) | 1-acyl-sn-glycerol 3-phosphate(2-) + Water => laurate + Glycerol 3-phosphate + proton | cytosol | 3.1.1.5 | ERR171258.contigs.RAST.CDS.479 or ERR171258.contigs.RAST.CDS.2699 | -
glycerol-3-phosphate acyltransferase (C14:0) | Glycerol 3-phosphate + Myristoyl-ACP (n-C14:0ACP) => 1-tetradecanoyl-sn-glycerol 3-phosphate + acyl carrier protein | cytosol | 2.3.1.15 | ERR171258.contigs.RAST.CDS.2282 and (ERR171258.contigs.RAST.CDS.1451 or ERR171258.contigs.RAST.CDS.453) | -
1-tetradecanoyl-sn-glycerol 3-phosphate O-acyltransferase (n-C14:0) | 1-tetradecanoyl-sn-glycerol 3-phosphate + Myristoyl-ACP (n-C14:0ACP) => acyl carrier protein + 1,2-ditetradecanoyl-sn-glycerol 3-phosphate | cytosol | 2.3.1.51 | ERR171258.contigs.RAST.CDS.354 or ERR171258.contigs.RAST.CDS.602 | -
Lysophospholipase L1 (2-acylglycerophosphotidate, n-C14:0) | 1-tetradecanoyl-sn-glycerol 3-phosphate + Water => Glycerol 3-phosphate + proton + tetradecanoate (n-C14:0) | cytosol | 3.1.1.5 | ERR171258.contigs.RAST.CDS.479 or ERR171258.contigs.RAST.CDS.2699 | -
glycerol-3-phosphate acyltransferase (C14:1) | Glycerol 3-phosphate + cis-tetradec-7-enoyl-[acyl-carrier protein] (n-C14:1) => 1-tetradec-7-enoyl-sn-glycerol 3-phosphate + acyl carrier protein | cytosol | 2.3.1.15 | ERR171258.contigs.RAST.CDS.2282 and (ERR171258.contigs.RAST.CDS.453 or ERR171258.contigs.RAST.CDS.1451) | -
1-tetradec-7-enoyl-sn-glycerol 3-phosphate O-acyltransferase (n-C14:1) | 1-tetradec-7-enoyl-sn-glycerol 3-phosphate + cis-tetradec-7-enoyl-[acyl-carrier protein] (n-C14:1) => acyl carrier protein + 1,2-ditetradec-7-enoyl-sn-glycerol 3-phosphate | cytosol | 2.3.1.51 | ERR171258.contigs.RAST.CDS.354 or ERR171258.contigs.RAST.CDS.602 | -
CDP-diacylglycerol synthetase (n-C14:1) | CTP + proton + 1,2-ditetradec-7-enoyl-sn-glycerol 3-phosphate => CDP-1,2-ditetradec-7-enoylglycerol + Diphosphate | cytosol | 2.7.7.41 | ERR171258.contigs.RAST.CDS.1386 | -
Phosphatidylglycerol synthase (n-C14:1) | CDP-1,2-ditetradec-7-enoylglycerol + Glycerol 3-phosphate => CMP + proton + Phosphatidylglycerophosphate (ditetradec-7-enoyl, n-C14:1) | cytosol | 2.7.8.5 | ERR171258.contigs.RAST.CDS.1472 or ERR171258.contigs.RAST.CDS.387 | -
phosphatidylglycerol phosphate phosphatase (n-C14:1) | Water + Phosphatidylglycerophosphate (ditetradec-7-enoyl, n-C14:1) => Phosphatidylglycerol (ditetradec-7-enoyl, n-C14:1) + hydrogenphosphate | cytosol | 3.1.3.27 | ERR171258.contigs.RAST.CDS.1799 | -
Lysophospholipase L1 (2-acylglycerophosphotidate, n-C14:1) | 1-tetradec-7-enoyl-sn-glycerol 3-phosphate + Water => Glycerol 3-phosphate + proton + tetradecenoate (n-C14:1) | cytosol | 3.1.1.5 | ERR171258.contigs.RAST.CDS.479 or ERR171258.contigs.RAST.CDS.2699 | -
glycerol-3-phosphate acyltransferase (C16:0) | Glycerol 3-phosphate + Palmitoyl-ACP (n-C16:0ACP) => 1-hexadecanoyl-sn-glycerol 3-phosphate + acyl carrier protein | cytosol | 2.3.1.15 | ERR171258.contigs.RAST.CDS.2282 and (ERR171258.contigs.RAST.CDS.1451 or ERR171258.contigs.RAST.CDS.453) | -
palmitoyl-1-acylglycerol-3-phosphate O-acyltransferase | 1-hexadecanoyl-sn-glycerol 3-phosphate + Palmitoyl-CoA (n-C16:0CoA) => Coenzyme A + 1,2-dihexadecanoyl-sn-glycerol 3-phosphate | cytosol | 2.3.1.51 | ERR171258.contigs.RAST.CDS.602 or ERR171258.contigs.RAST.CDS.354 | -
CDP-diacylglycerol synthetase (n-C16:0) | CTP + proton + 1,2-dihexadecanoyl-sn-glycerol 3-phosphate => CDP-1,2-dihexadecanoylglycerol + Diphosphate | cytosol | 2.7.7.41 | ERR171258.contigs.RAST.CDS.1386 | -
Phosphatidylglycerol synthase (n-C16:0) | CDP-1,2-dihexadecanoylglycerol + Glycerol 3-phosphate => CMP + proton + Phosphatidylglycerophosphate (dihexadecanoyl, n-C16:0) | cytosol | 2.7.8.5 | ERR171258.contigs.RAST.CDS.387 or ERR171258.contigs.RAST.CDS.1472 | -
phosphatidylglycerol phosphate phosphatase (n-C16:0) | Water + Phosphatidylglycerophosphate (dihexadecanoyl, n-C16:0) => Phosphatidylglycerol (dihexadecanoyl, n-C16:0) + hydrogenphosphate | cytosol | 3.1.3.27 | ERR171258.contigs.RAST.CDS.1799 | -
1-hexadecanoyl-sn-glycerol 3-phosphate O-acyltransferase (n-C16:0) | 1-hexadecanoyl-sn-glycerol 3-phosphate + Palmitoyl-ACP (n-C16:0ACP) => acyl carrier protein + 1,2-dihexadecanoyl-sn-glycerol 3-phosphate | cytosol | 2.3.1.51 | ERR171258.contigs.RAST.CDS.354 or ERR171258.contigs.RAST.CDS.602 | -
Lysophospholipase L1 (2-acylglycerophosphotidate, n-C16:0) | 1-hexadecanoyl-sn-glycerol 3-phosphate + Water => Glycerol 3-phosphate + proton + Hexadecanoate (n-C16:0) | cytosol | 3.1.1.5 | ERR171258.contigs.RAST.CDS.479 or ERR171258.contigs.RAST.CDS.2699 | -
glycerol-3-phosphate acyltransferase (C16:1) | Glycerol 3-phosphate + cis-hexadec-9-enoyl-[acyl-carrier protein] (n-C16:1) => 1-hexadec-9-enoyl-sn-glycerol 3-phosphate + acyl carrier protein | cytosol | 2.3.1.15 | ERR171258.contigs.RAST.CDS.2282 and (ERR171258.contigs.RAST.CDS.1451 or ERR171258.contigs.RAST.CDS.453) | -
1-hexadec-7-enoyl-sn-glycerol 3-phosphate O-acyltransferase (n-C16:1) | 1-hexadec-9-enoyl-sn-glycerol 3-phosphate + cis-hexadec-9-enoyl-[acyl-carrier protein] (n-C16:1) => acyl carrier protein + 1,2-dihexadec-9-enoyl-sn-glycerol 3-phosphate | cytosol | 2.3.1.51 | ERR171258.contigs.RAST.CDS.354 or ERR171258.contigs.RAST.CDS.602 | -
CDP-diacylglycerol synthetase (n-C16:1) | CTP + proton + 1,2-dihexadec-9-enoyl-sn-glycerol 3-phosphate => CDP-1,2-dihexadec-9-enoylglycerol + Diphosphate | cytosol | 2.7.7.41 | ERR171258.contigs.RAST.CDS.1386 | -
Phosphatidylglycerol synthase (n-C16:1) | CDP-1,2-dihexadec-9-enoylglycerol + Glycerol 3-phosphate => CMP + proton + Phosphatidylglycerophosphate (dihexadec-9-enoyl, n-C16:1) | cytosol | 2.7.8.5 | ERR171258.contigs.RAST.CDS.1472 or ERR171258.contigs.RAST.CDS.387 | -
phosphatidylglycerol phosphate phosphatase (n-C16:1) | Water + Phosphatidylglycerophosphate (dihexadec-9-enoyl, n-C16:1) => Phosphatidylglycerol (dihexadec-9-enoyl, n-C16:1) + hydrogenphosphate | cytosol | 3.1.3.27 | ERR171258.contigs.RAST.CDS.1799 | -
Lysophospholipase L1 (2-acylglycerophosphotidate, n-C16:1) | 1-hexadec-9-enoyl-sn-glycerol 3-phosphate + Water => Glycerol 3-phosphate + proton + Hexadecenoate (n-C16:1) | cytosol | 3.1.1.5 | ERR171258.contigs.RAST.CDS.479 or ERR171258.contigs.RAST.CDS.2699 | -
glycerol-3-phosphate acyltransferase (C18:0) | Glycerol 3-phosphate + Octadecanoyl-ACP (n-C18:0ACP) => 1-octadecanoyl-sn-glycerol 3-phosphate + acyl carrier protein | cytosol | 2.3.1.15 | (ERR171258.contigs.RAST.CDS.453 or ERR171258.contigs.RAST.CDS.1451) and ERR171258.contigs.RAST.CDS.2282 | -
stearoyl-1-acylglycerol-3-phosphate O-acyltransferase | 1-octadecanoyl-sn-glycerol 3-phosphate + Stearoyl-CoA (n-C18:0CoA) => Coenzyme A + 1,2-dioctadecanoyl-sn-glycerol 3-phosphate | cytosol | 2.3.1.51 | ERR171258.contigs.RAST.CDS.602 or ERR171258.contigs.RAST.CDS.354 | -
CDP-diacylglycerol synthetase (n-C18:0) | CTP + proton + 1,2-dioctadecanoyl-sn-glycerol 3-phosphate => CDP-1,2-dioctadecanoylglycerol + Diphosphate | cytosol | 2.7.7.41 | ERR171258.contigs.RAST.CDS.1386 | -
Phosphatidylglycerol synthase (n-C18:0) | CDP-1,2-dioctadecanoylglycerol + Glycerol 3-phosphate => CMP + proton + Phosphatidylglycerophosphate (dioctadecanoyl, n-C18:0) | cytosol | 2.7.8.5 | ERR171258.contigs.RAST.CDS.1472 or ERR171258.contigs.RAST.CDS.387 | -
phosphatidylglycerol phosphate phosphatase (n-C18:0) | Water + Phosphatidylglycerophosphate (dioctadecanoyl, n-C18:0) => Phosphatidylglycerol (dioctadecanoyl, n-C18:0) + hydrogenphosphate | cytosol | 3.1.3.27 | ERR171258.contigs.RAST.CDS.1799 | -
Phosphatidylserine syntase (n-C18:0) | CDP-1,2-dioctadecanoylglycerol + L-serine => CMP + proton + phosphatidylserine (dioctadecanoyl, n-C18:0) | cytosol | 2.7.8.8 | - | -
Phosphatidylserine decarboxylase (n-C18:0) | proton + phosphatidylserine (dioctadecanoyl, n-C18:0) => Carbon dioxide + phosphatidylethanolamine (dioctadecanoyl, n-C18:0) | cytosol | 4.1.1.65 | - | -
1-octadecanoyl-sn-glycerol 3-phosphate O-acyltransferase (n-C18:0) | 1-octadecanoyl-sn-glycerol 3-phosphate + Octadecanoyl-ACP (n-C18:0ACP) => acyl carrier protein + 1,2-dioctadecanoyl-sn-glycerol 3-phosphate | cytosol | 2.3.1.51 | ERR171258.contigs.RAST.CDS.602 or ERR171258.contigs.RAST.CDS.354 | -
Lysophospholipase L1 (2-acylglycerophosphotidate, n-C18:0) | 1-octadecanoyl-sn-glycerol 3-phosphate + Water => Glycerol 3-phosphate + proton + octadecanoate (n-C18:0) | cytosol | 3.1.1.5 | ERR171258.contigs.RAST.CDS.479 or ERR171258.contigs.RAST.CDS.2699 | -
glycerol-3-phosphate acyltransferase (C18:1) | Glycerol 3-phosphate + cis-octadec-11-enoyl-[acyl-carrier protein] (n-C18:1) => 1-octadec-11-enoyl-sn-glycerol 3-phosphate + acyl carrier protein | cytosol | 2.3.1.15 | (ERR171258.contigs.RAST.CDS.1451 or ERR171258.contigs.RAST.CDS.453) and ERR171258.contigs.RAST.CDS.2282 | -
1-octadec-7-enoyl-sn-glycerol 3-phosphate O-acyltransferase (n-C18:1) | 1-octadec-11-enoyl-sn-glycerol 3-phosphate + cis-octadec-11-enoyl-[acyl-carrier protein] (n-C18:1) => acyl carrier protein + 1,2-dioctadec-11-enoyl-sn-glycerol 3-phosphate | cytosol | 2.3.1.51 | ERR171258.contigs.RAST.CDS.602 or ERR171258.contigs.RAST.CDS.354 | -
CDP-diacylglycerol synthetase (n-C18:1) | CTP + proton + 1,2-dioctadec-11-enoyl-sn-glycerol 3-phosphate => CDP-1,2-dioctadec-11-enoylglycerol + Diphosphate | cytosol | 2.7.7.41 | ERR171258.contigs.RAST.CDS.1386 | -
Phosphatidylglycerol synthase (n-C18:1) | CDP-1,2-dioctadec-11-enoylglycerol + Glycerol 3-phosphate => CMP + proton + Phosphatidylglycerophosphate (dioctadec-11-enoyl, n-C18:1) | cytosol | 2.7.8.5 | ERR171258.contigs.RAST.CDS.387 or ERR171258.contigs.RAST.CDS.1472 | -
phosphatidylglycerol phosphate phosphatase (n-C18:1) | Water + Phosphatidylglycerophosphate (dioctadec-11-enoyl, n-C18:1) => Phosphatidylglycerol (dioctadec-11-enoyl, n-C18:1) + hydrogenphosphate | cytosol | 3.1.3.27 | ERR171258.contigs.RAST.CDS.1799 | -
Lysophospholipase L1 (2-acylglycerophosphotidate, n-C18:1) | 1-octadec-11-enoyl-sn-glycerol 3-phosphate + Water => Glycerol 3-phosphate + proton + octadecenoate (n-C18:1) | cytosol | 3.1.1.5 | ERR171258.contigs.RAST.CDS.479 or ERR171258.contigs.RAST.CDS.2699 | -
anteisopentadecanoyl-glycerol-3-phosphate O-acyltransferase | fa4coa,Anteiso-C15:0 CoA Anteisopentadecanoyl-CoA + Glycerol 3-phosphate + proton => 1-anteisopentadecanoyl-sn-glycerol 3-phosphate (12-methyl-tetradecanoyl, anteiso-C15) + Coenzyme A | cytosol | 2.3.1.15 | (ERR171258.contigs.RAST.CDS.453 or ERR171258.contigs.RAST.CDS.1451) and ERR171258.contigs.RAST.CDS.2282 | -
anteisopentadecanoyl-1-acylglycerol-3-phosphate O-acyltransferase | 1-anteisopentadecanoyl-sn-glycerol 3-phosphate (12-methyl-tetradecanoyl, anteiso-C15) + fa4coa,Anteiso-C15:0 CoA Anteisopentadecanoyl-CoA => Coenzyme A + proton + 1,2-dianteisopentadecanoyl-sn-glycerol 3-phosphate (12-methyl-tetradecanoyl, anteiso-C15) | cytosol | 2.3.1.51 | ERR171258.contigs.RAST.CDS.602 or ERR171258.contigs.RAST.CDS.354 | -
anteisopentadecanoyl-phosphatidate cytidylyltransferase | CTP + proton + 1,2-dianteisopentadecanoyl-sn-glycerol 3-phosphate (12-methyl-tetradecanoyl, anteiso-C15) => CDP-1,2-dianteisopentadecanoylglycerol (12-methyl-tetradecanoyl, anteiso-C15) + Diphosphate | cytosol | 2.7.7.41 | ERR171258.contigs.RAST.CDS.1386 | -
anteisopentadecanoyl-CDPdiacylglycerolsn-glycerol-3-phosphate 3-phosphatidyltransferase | CDP-1,2-dianteisopentadecanoylglycerol (12-methyl-tetradecanoyl, anteiso-C15) + Glycerol 3-phosphate => CMP + proton + Phosphatidylglycerophosphate (12-methyl-tetradecanoyl, anteiso-C15) | cytosol | 2.7.8.5 | ERR171258.contigs.RAST.CDS.1472 or ERR171258.contigs.RAST.CDS.387 | -
anteisopentadecanoyl-Phosphatidylglycerophosphate phosphohydrolase | Water + Phosphatidylglycerophosphate (12-methyl-tetradecanoyl, anteiso-C15) => Phosphatidylglycerol (12-methyl-tetradecanoyl, anteiso-C15) + hydrogenphosphate | cytosol | 3.1.3.27 | ERR171258.contigs.RAST.CDS.1799 | -
anteisoheptadecanoyl-glycerol-3-phosphate O-acyltransferase | fa12coa,Anteiso-C17:0 CoA Anteisoheptadecanoyl-CoA + Glycerol 3-phosphate => 1-anteisoheptadecanoyl-sn-glycerol 3-phosphate (14-methyl-hexadecanoyl, anteiso-C17) + Coenzyme A | cytosol | 2.3.1.15 | ERR171258.contigs.RAST.CDS.2282 and (ERR171258.contigs.RAST.CDS.453 or ERR171258.contigs.RAST.CDS.1451) | -
anteisoheptadecanoyl-1-acylglycerol-3-phosphate O-acyltransferase | 1-anteisoheptadecanoyl-sn-glycerol 3-phosphate (14-methyl-hexadecanoyl, anteiso-C17) + fa12coa,Anteiso-C17:0 CoA Anteisoheptadecanoyl-CoA => Coenzyme A + 1,2-dianteisoheptadecanoyl-sn-glycerol 3-phosphate (14-methyl-hexadecanoyl, anteiso-C17) | cytosol | 2.3.1.51 | ERR171258.contigs.RAST.CDS.602 or ERR171258.contigs.RAST.CDS.354 | -
anteisoheptadecanoyl-phosphatidate cytidylyltransferase | CTP + proton + 1,2-dianteisoheptadecanoyl-sn-glycerol 3-phosphate (14-methyl-hexadecanoyl, anteiso-C17) => CDP-1,2-dianteisoheptadecanoylglycerol (14-methyl-hexadecanoyl, anteiso-C17) + Diphosphate | cytosol | 2.7.7.41 | ERR171258.contigs.RAST.CDS.1386 | -
anteisoheptadecanoyl-CDPdiacylglycerolsn-glycerol-3-phosphate 3-phosphatidyltransferase | CDP-1,2-dianteisoheptadecanoylglycerol (14-methyl-hexadecanoyl, anteiso-C17) + Glycerol 3-phosphate => CMP + proton + Phosphatidylglycerophosphate (14-methyl-hexadecanoyl, anteiso-C17) | cytosol | 2.7.8.5 | ERR171258.contigs.RAST.CDS.1472 or ERR171258.contigs.RAST.CDS.387 | -
anteisoheptadecanoyl-Phosphatidylglycerophosphate phosphohydrolase | Water + Phosphatidylglycerophosphate (14-methyl-hexadecanoyl, anteiso-C17) => Phosphatidylglycerol (14-methyl-hexadecanoyl, anteiso-C17) + hydrogenphosphate | cytosol | 3.1.3.27 | ERR171258.contigs.RAST.CDS.1799 | -
anteisoheptadecanoyl-CDPdiacylglycerol-serine O-phosphatidyltransferase | CDP-1,2-dianteisoheptadecanoylglycerol (14-methyl-hexadecanoyl, anteiso-C17) + L-serine => CMP + proton + Phosphatidylserine (14-methyl-hexadecanoyl, anteiso-C17) | cytosol | 2.7.8.8 | - | -
anteisoheptadecanoyl-phosphatidylserine decarboxylase | proton + Phosphatidylserine (14-methyl-hexadecanoyl, anteiso-C17) => Carbon dioxide + Phosphatidylethanolamine (14-methyl-hexadecanoyl, anteiso-C17) | cytosol | 4.1.1.65 | - | -